One subsystem of lane122s000601_bin.6.o (franciscozorrilla/soil_auxo), a genome-scale metabolic model of an organism or community that the file does not name: 3 reactions.
The model file names no subsystems; reactions are grouped by the subsystem or pathway that their identifiers have in BiGG, VMH, KEGG or MetaCyc, so a group may be only a fragment of its pathway.

1. Aminoacetaldehyde oxidation
   Aminoacetaldehyde + H2O + NAD+ <=> Glycine + 2 H+ + NADH  (cytosol)

2. Metanesulfonate reductase  NADPH2, EC 1.8.2.2
   Methanethiol + 3 H2O + 3 NADP+ <=> 4 H+ + Methanesulfonate + 3 NADPH  (cytosol)

3. PAPSSH, EC 3.6.2.2
   2 H+ + Adenosine 3',5'-bisphosphate + Sulfate <=> H2O + 3'-Phosphoadenylyl sulfate  (cytosol)

Subsystem: Sulfur metabolism